One subsystem of AGORA2 Campylobacter curvus 525 92, a genome-scale metabolic model of Campylobacter curvus 525 92, version 2.01: 116 reactions and 95 genes.

1. Demand for ATP, Cytosolic
   ATP + Water → ADP + proton + hydrogenphosphate  (cytosol)
   MetaNetX MNXR892

2. DNA replication
   → DNA replication  (cytosol)
   Genes: 360105.10.peg.1536 and 360105.10.peg.3 and 360105.10.peg.2041 and 360105.10.peg.600 and (360105.10.peg.1922 or 360105.10.peg.737) and 360105.10.peg.1776 and 360105.10.peg.1 and 360105.10.peg.1346 and 360105.10.peg.2 and 360105.10.peg.1265 and 360105.10.peg.758

3. Protein biosynthesis
   → Protein biosynthesis  (cytosol)
   Genes: 360105.10.peg.520 and 360105.10.peg.1950 and 360105.10.peg.1949 and 360105.10.peg.1954 and 360105.10.peg.1964 and 360105.10.peg.736 and 360105.10.peg.959 and 360105.10.peg.1952 and 360105.10.peg.1962 and 360105.10.peg.1963 and 360105.10.peg.217 and 360105.10.peg.88 and 360105.10.peg.459 and 360105.10.peg.589 and 360105.10.peg.1612 and 360105.10.peg.1418 and 360105.10.peg.1958 and 360105.10.peg.1297 and 360105.10.peg.385 and 360105.10.peg.186 and 360105.10.peg.1943 and 360105.10.peg.588 and 360105.10.peg.497 and 360105.10.peg.622 and 360105.10.peg.1368 and 360105.10.peg.1948 and 360105.10.peg.1607 and 360105.10.peg.640 and 360105.10.peg.301 and 360105.10.peg.1961 and 360105.10.peg.1205 and 360105.10.peg.302 and 360105.10.peg.1426 and 360105.10.peg.1285 and 360105.10.peg.73 and 360105.10.peg.72 and 360105.10.peg.458 and 360105.10.peg.1944 and 360105.10.peg.1965 and 360105.10.peg.1337 and 360105.10.peg.738 and 360105.10.peg.1957 and 360105.10.peg.1956 and 360105.10.peg.496 and 360105.10.peg.1419 and 360105.10.peg.659 and 360105.10.peg.1960 and 360105.10.peg.1955 and 360105.10.peg.1951 and 360105.10.peg.1131 and 360105.10.peg.1020 and 360105.10.peg.1321 and 360105.10.peg.1753 and 360105.10.peg.998 and 360105.10.peg.516 and 360105.10.peg.1427 and 360105.10.peg.1953 and 360105.10.peg.768 and 360105.10.peg.1966 and 360105.10.peg.1959 and 360105.10.peg.107 and 360105.10.peg.842 and 360105.10.peg.1942 and 360105.10.peg.1092 and 360105.10.peg.1425 and 360105.10.peg.393 and 360105.10.peg.1967 and 360105.10.peg.1327 and 360105.10.peg.1331 and 360105.10.peg.1940 and 360105.10.peg.1611

4. RNA transcription
   → RNA transcription  (cytosol)
   Genes: 360105.10.peg.836 and (360105.10.peg.824 or 360105.10.peg.102) and 360105.10.peg.1204 and 360105.10.peg.1941 and 360105.10.peg.1328 and (360105.10.peg.2034 or 360105.10.peg.618) and 360105.10.peg.1423 and 360105.10.peg.2044 and 360105.10.peg.1424 and 360105.10.peg.1360

Boundary reactions, cytosol, leaves the system: 5-deoxyribose; Sodium; Biotin; cardiolipin (tetraoctadecanoyl, n-C18:0); cardiolipin (14-methyl-hexadecanoyl, anteiso-C17); cardiolipin (15-methyl-hexadecanoyl, iso-C17); 5-Deoxyadenosine; KDO(2)-lipid IV(A) with laurate; [ThiS protein].

Boundary reactions, cytosol, both ways: 4,5-dihydroxy-2,3-pentanedione; Produced biomass; Sulfur; Thiocarboxy-[ThiS protein].

Boundary reactions, extracellular space, both ways: 2-Demethylmenaquinone 8; 7-Aminoclonazepam; Acetate; Adenosylcobalamin; L-alanyl-L-aspartate; L-alanyl-L-glutamine; L-alanyl-L-glutamate; L-alanylglycine; L-alanyl-L-histidine; L-alanyl-L-leucine; L-alanyl-L-threonine; 7-Amino Nitrozepam; L-asparagine; L-aspartate; Biotin; benzoate; Benzamide; calcium(2+); Cob(I)alamin; Cob(II)alamin; Cadmium; L-cysteinylglycine; Chloramphenicol; Citrate; Chloride; Carbon dioxide; Co2+; Cu2+; Cytidine; Clonazepam; Dimethyl sulfide; Dimethyl sulfoxide; Fe2+; Fe3+; Formate; Fumarate; L-glutamate; Glycine; Glycyl-L-asparagine; Glycyl-L-aspartate; Gly-Cys; Glycyl-L-glutamine; Glycyl-L-glutamate; Glycylleucine; Glycyl-L-methionine; Glycylphenylalanine; Glycylproline; Glycyl-L-tyrosine; proton; Water; Hydrogen sulfide; Hexadecanoate (n-C16:0); Hg2+; Hypoxanthine; potassium; L-lactate; L-lysine; L-malate; D-Methionine; L-methionine; L-methionyl-L-alanine; L-Methionine Sulfoxide; magnesium; Mn2+; Menaquinone 8; Nitrogen; Nitrous oxide; Sodium; Nicotinate; Nitrosochloramphenicol; Ammonium; Nitric oxide; Nitrite; Nitrate; Nitrazepam, Benzalin, Neozepam; O2; octadecanoate (n-C18:0); Ornithine; Lead; p-Cresol; L-phenylalanine; Protoheme; hydrogenphosphate; (R)-Pantothenate; Diphosphate; Putrescine; Pyridoxal; Pyruvate; sulfate; Spermidine; Succinate; Taurine; Thiamin; trimethylamine; Trimethylamine N-oxide; thiosulfate(2-); tetradecanoate (n-C14:0); uracil; Zinc.

Genes: 360105.10.peg.1536, 360105.10.peg.3, 360105.10.peg.2041, 360105.10.peg.600, 360105.10.peg.1922, 360105.10.peg.737, 360105.10.peg.1776, 360105.10.peg.1, 360105.10.peg.1346, 360105.10.peg.2, 360105.10.peg.1265, 360105.10.peg.758, 360105.10.peg.520, 360105.10.peg.1950, 360105.10.peg.1949, 360105.10.peg.1954, 360105.10.peg.1964, 360105.10.peg.736, 360105.10.peg.959, 360105.10.peg.1952, 360105.10.peg.1962, 360105.10.peg.1963, 360105.10.peg.217, 360105.10.peg.88, 360105.10.peg.459, 360105.10.peg.589, 360105.10.peg.1612, 360105.10.peg.1418, 360105.10.peg.1958, 360105.10.peg.1297, 360105.10.peg.385, 360105.10.peg.186, 360105.10.peg.1943, 360105.10.peg.588, 360105.10.peg.497, 360105.10.peg.622, 360105.10.peg.1368, 360105.10.peg.1948, 360105.10.peg.1607, 360105.10.peg.640, 360105.10.peg.301, 360105.10.peg.1961, 360105.10.peg.1205, 360105.10.peg.302, 360105.10.peg.1426, 360105.10.peg.1285, 360105.10.peg.73, 360105.10.peg.72, 360105.10.peg.458, 360105.10.peg.1944, 360105.10.peg.1965, 360105.10.peg.1337, 360105.10.peg.738, 360105.10.peg.1957, 360105.10.peg.1956, 360105.10.peg.496, 360105.10.peg.1419, 360105.10.peg.659, 360105.10.peg.1960, 360105.10.peg.1955, 360105.10.peg.1951, 360105.10.peg.1131, 360105.10.peg.1020, 360105.10.peg.1321, 360105.10.peg.1753, 360105.10.peg.998, 360105.10.peg.516, 360105.10.peg.1427, 360105.10.peg.1953, 360105.10.peg.768, 360105.10.peg.1966, 360105.10.peg.1959, 360105.10.peg.107, 360105.10.peg.842, 360105.10.peg.1942, 360105.10.peg.1092, 360105.10.peg.1425, 360105.10.peg.393, 360105.10.peg.1967, 360105.10.peg.1327, 360105.10.peg.1331, 360105.10.peg.1940, 360105.10.peg.1611, 360105.10.peg.836, 360105.10.peg.824, 360105.10.peg.102, 360105.10.peg.1204, 360105.10.peg.1941, 360105.10.peg.1328, 360105.10.peg.2034, 360105.10.peg.618, 360105.10.peg.1423, 360105.10.peg.2044, 360105.10.peg.1424, 360105.10.peg.1360

Subsystem: Exchange/demand reaction